EctoFastaAA_SEED_model (natJimenez/eukaryo_methods): ophiobolin F biosynthesis
Organism: an organism or community that the file does not name
3 reactions and 2 genes.
The model file names no subsystems; reactions are grouped by the subsystem or pathway that their identifiers have in BiGG, VMH, KEGG or MetaCyc, so a group may be only a fragment of its pathway.

1. geranylgeranyl diphosphate isopentenyl diphosphate transtransferase d0 (rxn05287_d0), EC 2.5.1.81
   Isopentenyldiphosphate + Geranylgeranyl diphosphate → PPi + H+ + pendp  (stroma_0)
   Genes: CBN74415.1 or CBJ28364.1

2. geranylgeranyl diphosphate isopentenyl diphosphate transtransferase m0 (rxn05287_m0), EC 2.5.1.81
   Isopentenyldiphosphate + Geranylgeranyl diphosphate → PPi + H+ + pendp  (mitochondria_0)
   Genes: CBN74415.1 or CBJ28364.1

3. geranylgeranyl diphosphate isopentenyl diphosphate transtransferase r0 (rxn05287_r0), EC 2.5.1.81
   Isopentenyldiphosphate + Geranylgeranyl diphosphate → PPi + H+ + pendp  (endoplasmic_Reticulum_0)
   Genes: CBN74415.1 or CBJ28364.1